Selenocompound metabolism - Acinetobacter baumannii SDF
KEGG pathway abm00450
Organism: Acinetobacter baumannii SDF (Prokaryotes > Bacteria > other Gammaproteobacteria > Acinetobacter)
Derived from the reference map by orthology, which does not show that the pathway is active here.
Class: Metabolism > Metabolism of other amino acids

[Reactions]
- Selenate => Adenylyl selenate. ATP + Selenate <=> Diphosphate + Adenylyl selenate (R04929, EC 2.7.7.4). Catalysed by sulfate adenylyltransferase subunit 1: cysN (ABSDF2393); sulfate adenylyltransferase subunit 2: cysD (ABSDF2394).
- L-Selenocystathionine => Selenohomocysteine. L-Selenocystathionine + H2O <=> Selenohomocysteine + Ammonia + Pyruvate (R04941, EC 4.4.1.13). Catalysed by cysteine-S-conjugate beta-lyase: ABSDF0419.
- Selenohomocysteine => L-Selenomethionine. Selenohomocysteine + 5-Methyltetrahydropteroyltri-L-glutamate <=> L-Selenomethionine + Tetrahydropteroyltri-L-glutamate (R09365, EC 2.1.1.14). Catalysed by 5-methyltetrahydropteroyltriglutamate--homocysteine methyltransferase: metE (ABSDF2728).
- L-Selenomethionine => Selenomethionyl-tRNA(Met). ATP + L-Selenomethionine + tRNA(Met) <=> AMP + Diphosphate + Selenomethionyl-tRNA(Met) (R04773, EC 6.1.1.10). Catalysed by methionyl-tRNA synthetase: metG (ABSDF2686).
